Ruminococcus torques ATCC 27756 (Venkateshwaran-32/microbiome_butyrate_production_research-): Glutamate metabolism
Organism: [Ruminococcus] torques ATCC 27756
5 reactions and 7 genes.

1. glutamate racemase, EC 5.1.1.3
   D-Glutamate <=> L-glutamate(1-)  (cytoplasm)
   Genes: 411460.6.peg.1882

2. Glutamine Synthetase, EC 6.3.1.2
   ATP + L-glutamate(1-) + Ammonium => ADP + L-glutamine + H+ + phosphate  (cytoplasm)
   Genes: 411460.6.peg.2025 or 411460.6.peg.397 or 411460.6.peg.402
   KEGG R00253

3. L-Glutamate:NADP+ oxidoreductase (transaminating), EC 1.4.1.13
   2 L-glutamate(1-) + NADP+ <=> 2-Oxoglutarate + L-glutamine + H+ + NADPH  (cytoplasm)
   Genes: 411460.6.peg.2169 or 411460.6.peg.399

4. glutamate dehydrogenase (NADP), EC 1.4.1.4
   L-glutamate(1-) + H2O + NADP+ <=> 2-Oxoglutarate + H+ + NADPH + Ammonium  (cytoplasm)
   Genes: 411460.6.peg.44

5. glutamate synthase (NADPH), EC 1.4.1.13
   2-Oxoglutarate + L-glutamine + H+ + NADPH => 2 L-glutamate(1-) + NADP+  (cytoplasm)
   Genes: 411460.6.peg.2169 and 411460.6.peg.399

Genes: 411460.6.peg.2025, 411460.6.peg.397, 411460.6.peg.402, 411460.6.peg.44, 411460.6.peg.2169, 411460.6.peg.399, 411460.6.peg.1882